One subsystem of 257309.4 (emmamglass/PATHGENN), a genome-scale metabolic model of Corynebacterium diphtheriae NCTC 13129: 7 reactions and 13 genes.
The model file names no subsystems; reactions are grouped by the subsystem or pathway that their identifiers have in BiGG, VMH, KEGG or MetaCyc, so a group may be only a fragment of its pathway.
The model names genes by KEGG entries, such as cdp:CD241_0965. These are probably homologs, not this organism's own genes.

reaction | equation | compartment | EC | gene rule | PMID
(2S)-ethylmalonyl-CoA epimerase | Ethylmalonyl-CoA <-> (2R)-ethylmalonyl-CoA | cytosol | 5.1.99.1 | cdp:CD241_0965 | -
CAT | 2 H2O2 -> 2 H2O + O2 | cytosol | 1.11.1.21, 1.11.1.6 | cdi:DIP0281 or rsa:RSal33209_0845 | -
Phosphoglycolate Phosphatase, Glyoxysomal | 2-Phosphoglycolate + H2O -> Phosphate + Glycolate | cytosol | 3.1.3.18 | cds:CDC7B_1666 or cgy:CGLY_10085 | -
(S)-2-Hydroxy-Acid Oxidase | Glycolate + O2 -> Glyoxalate + H2O2 | cytosol | 1.1.3.15 | pbor:BSF38_04437 | -
Glycolate dehydrogenase (NAD) | NAD + Glycolate <-> NADH + Glyoxalate + H+ | cytosol | 1.1.1.26, 1.1.1.29, 1.1.99.14 | kro:BVG79_p1000110 | -
Formyltetrahydrofolate Hydrolase | H2O + 10-Formyltetrahydrofolate <-> Formate + H+ + Tetrahydrofolate | cytosol | 3.5.1.10 | halr:EFA46_002165 | -
Aminomethyltransferase | NAD + Glycine + Tetrahydrofolate <-> 5-10-Methylenetetrahydrofolate + NADH + CO2 + NH3 | cytosol | 1.4.4.2, 1.8.1.4, 2.1.2.10 | cdi:DIP0368 or tpe:Tpen_1824 or ehr:EHR_12850 or age:AA314_08926 or cthm:CFE_2278 | -

Genes: cdi:DIP0368, tpe:Tpen_1824, ehr:EHR_12850, age:AA314_08926, cthm:CFE_2278, pbor:BSF38_04437, cdp:CD241_0965, cdi:DIP0281, rsa:RSal33209_0845, cds:CDC7B_1666, cgy:CGLY_10085, halr:EFA46_002165, kro:BVG79_p1000110

Subsystem: Glyoxylate and dicarboxylate metabolism